One subsystem of bsubtilis (hollowjellyfish0405/GEM-Analysis-gapseq-AlphaGEM-Zebrafish), a genome-scale metabolic model of an organism or community that the file does not name: 19 reactions and 4 genes.

1. Ethanol:NAD+ oxidoreductase, EC 1.1.1.1
   NAD + Ethanol <-> H+ + NADH + Acetaldehyde  (cytosol)
   Genes: sp_C0SPA5_C0SPA5 or sp_P71017_P71017

2. acetaldehyde:NAD+ oxidoreductase (CoA-acetylating), EC 1.2.1.10
   NAD + CoA + Acetaldehyde <-> H+ + NADH + Acetyl-CoA  (cytosol)

3. Glycerol:NAD+ oxidoreductase, EC 1.1.1.21, 1.1.1.139
   NAD + Glycerol <-> H+ + NADH + D-Glyceraldehyde  (cytosol)
   Genes: sp_C0SPA5_C0SPA5 or sp_O32210_O32210 or sp_O34678_O34678 or sp_P71017_P71017

4. butanal:NAD+ oxidoreductase (CoA-acylating), EC 1.2.1.10
   NAD + CoA + Butanal <-> H+ + NADH + Butyryl-CoA  (cytosol)

5. Retinol:NAD+ oxidoreductase, EC 1.1.1.1
   NAD + Retinol <-> H+ + NADH + Retinal  (cytosol)
   Genes: sp_C0SPA5_C0SPA5 or sp_P71017_P71017

6. Propane-1,3-diol:NAD+ 1-oxidoreductase, EC 1.1.1.202
   H+ + NADH + Propanal <-> NAD + Optal  (cytosol)
   Genes: sp_C0SPA5_C0SPA5 or sp_P71017_P71017

7. Phenylethylalcohol:NAD+ oxidoreductase, EC 1.1.1.1
   NAD + 2-phenylethanol <-> H+ + NADH + alpha-Tolualdehyde  (cytosol)
   Genes: sp_C0SPA5_C0SPA5 or sp_P71017_P71017

8. 4-Hydroxyphenylethanol:NAD+ oxidoreductase, EC 1.1.1.1
   NAD + Tyrosol <-> H+ + NADH + 4-Hydroxyphenylacetaldehyde  (cytosol)
   Genes: sp_C0SPA5_C0SPA5 or sp_P71017_P71017

9. rxn03282, EC 1.1.1.1
   NAD + 5beta-Cholestane-3alpha,7alpha,26-triol <-> H+ + NADH + 3alpha,7alpha-Dihydroxy-5beta-cholestan-26-al  (cytosol)
   Genes: sp_C0SPA5_C0SPA5 or sp_P71017_P71017

10. 3,4-Dihydroxyphenylethyleneglycol:NAD+ oxidoreductase, EC 1.1.1.1
   NAD + 3,4-Dihydroxyphenylethyleneglycol <-> H+ + NADH + 3,4-Dihydroxymandelaldehyde  (cytosol)
   Genes: sp_C0SPA5_C0SPA5 or sp_P71017_P71017

11. 3-Methylbutanol:NAD(P) oxidoreductase, EC 1.1.1.1
   NAD + Isoamyl alcohol <-> H+ + NADH + 3-Methylbutanal  (cytosol)
   Genes: sp_C0SPA5_C0SPA5 or sp_P71017_P71017

12. 1-hydroxymethylnaphthalene:NAD+ oxidoreductase, EC 1.1.1.1
   NAD + 1-Naphthalenemethanol <-> H+ + NADH + 1-Naphthaldehyde  (cytosol)
   Genes: sp_C0SPA5_C0SPA5 or sp_P71017_P71017

13. (2-naphthyl)methanol:NAD+ oxidoreductase, EC 1.1.1.1
   NAD + (2-Naphthyl)methanol <-> H+ + NADH + 2-Naphthaldehyde  (cytosol)
   Genes: sp_C0SPA5_C0SPA5 or sp_P71017_P71017

14. Trichloroethanol:NAD+ oxidoreductase, EC 1.1.1.1
   H+ + NADH + Chloral hydrate -> H2O + NAD + Trichloroethanol  (cytosol)
   Genes: sp_C0SPA5_C0SPA5 or sp_P71017_P71017

15. alcophosphamide:NAD+ oxidoreductase, EC 1.1.1.1
   H+ + NADH + Aldophosphamide <-> NAD + Alcophosphamide  (cytosol)
   Genes: sp_C0SPA5_C0SPA5 or sp_P71017_P71017

16. 2-phenyl-1,3-propanediol monocarbamate:NAD+ oxidoreductase, EC 1.1.1.1
   NAD + 2-Phenyl-1,3-propanediol monocarbamate <-> H+ + NADH + 3-Carbamoyl-2-phenylpropionaldehyde  (cytosol)
   Genes: sp_C0SPA5_C0SPA5 or sp_P71017_P71017

17. 4-hydroxy-5-phenyltetrahydro-1,3-oxazin-2-one:NAD+ oxidoreductase, EC 1.1.1.1
   NAD + 4-Hydroxy-5-phenyltetrahydro-1,3-oxazin-2-one <-> H+ + NADH + 5-Phenyl-1,3-oxazinane-2,4-dione  (cytosol)
   Genes: sp_C0SPA5_C0SPA5 or sp_P71017_P71017

18. trans-3-Chloro-2-propene-1-ol:NAD+ oxidoreductase, EC 1.1.1.1
   NAD + trans-3-Chloro-2-propene-1-ol <-> H+ + NADH + 3-Chloroallyl aldehyde  (cytosol)
   Genes: sp_C0SPA5_C0SPA5 or sp_P71017_P71017

19. cis-3-Chloro-2-propene-1-ol:NAD+ oxidoreductase, EC 1.1.1.1
   NAD + cis-3-Chloro-2-propene-1-ol <-> H+ + NADH + cis-3-Chloroallyl aldehyde  (cytosol)
   Genes: sp_C0SPA5_C0SPA5 or sp_P71017_P71017

Subsystem: pyruvate fermentation to ethanol I